NAD Metabolism in an organism or community that the file does not name
Subsystem of ML_bin_25_pep (JianfengLiu1/Biohydrogen_GEMs_iMeta), a genome-scale metabolic model of an organism or community that the file does not name. It holds 5 reactions and 3 genes.
The model file names no subsystems; reactions are grouped by the subsystem or pathway that their identifiers have in BiGG, VMH, KEGG or MetaCyc, so a group may be only a fragment of its pathway.

1. Nicotinate-mononucleotide adenylyltransferase (NADS2), EC 6.3.5.1
   ATP + Deamino-NAD+ + L-Glutamine + H2O => AMP + L-Glutamate + H+ + Nicotinamide adenine dinucleotide + Diphosphate  (cytosol)
   Genes: ML_bin_25_GM002231

2. Nicotinamide ribonucleotide phosphohydrolase (NMNHYD), EC 3.1.3.-, 3.1.3.5
   H2O + NMN => Phosphate + N Ribosylnicotinamide  (cytosol)
   Genes: ML_bin_25_GM000918

3. Purine nucleoside phosphorylase (PNP), EC 2.4.2.1
   Phosphate + N Ribosylnicotinamide <=> H+ + Nicotinamide + Alpha-D-Ribose 1-phosphate  (cytosol)
   Genes: ML_bin_25_GM001937

4. Nucleotide phosphatase (NP1), EC 2.4.2.1
   H+ + Nicotinate + Alpha-D-Ribose 1-phosphate => Nicotinate D-ribonucleoside + Phosphate  (cytosol)
   Genes: ML_bin_25_GM001937

5. 5'-nucleotidase (NT5C), EC 3.1.3.-, 3.1.3.5
   H2O + Nicotinate D-ribonucleotide => Nicotinate D-ribonucleoside + Phosphate  (cytosol)
   Genes: ML_bin_25_GM000918

Genes: ML_bin_25_GM002231, ML_bin_25_GM000918, ML_bin_25_GM001937